457389.0 (lanl/friendlyNets): Vitamin B6 metabolism
Organism: Bacteroides sp. 3_1_13
10 reactions and 7 genes.
The model file names no subsystems; reactions are grouped by the subsystem or pathway that their identifiers have in BiGG, VMH, KEGG or MetaCyc, so a group may be only a fragment of its pathway.

- 1-deoxy-D-xylulose5-phosphate + 3-Amino-2-oxopropyl phosphate -> Phosphate + Pyridoxine phosphate + 2 H2O + H+ in the cytosol. pyridoxine 5'-phosphate synthase (EC 2.6.99.2), encoded by WP_004307837.1.
- O2 + Pyridoxine phosphate -> Pyridoxal phosphate + H2O2 in the cytosol. Pyridoxine 5-phosphate:oxygen oxidoreductase (deaminating) (EC 1.4.3.5), encoded by WP_049702424.1.
- 4-(Phosphonooxy)-threonine + NAD <-> 2-Amino-3-oxo-4-phosphonooxybutyrate + NADH + H+ in the cytosol. NAD-dependent threonine 4-phosphate dehydrogenase (EC 1.1.1.262), encoded by WP_004315824.1.
- 4-Phosphoerythronate + NAD <-> 2-Oxo-3-hydroxy-4-phosphobutanoate + NADH + H+ in the cytosol. 4-phospho-D-erythronate:NAD+ 2-oxidoreductase (EC 1.1.1.290), encoded by WP_049701598.1.
- 2-Oxoglutarate + 4-(Phosphonooxy)-threonine <-> L-Glutamate + 2-Oxo-3-hydroxy-4-phosphobutanoate in the cytosol. O-Phospho-4-hydroxy-L-threonine:2-oxoglutarate aminotransferase (EC 2.6.1.52), encoded by WP_008022134.1.
- Pyridoxal + ATP -> ADP + Pyridoxal phosphate + H+ in the cytosol. ATP:pyridoxal 5'-phosphotransferase (EC 2.7.1.35), encoded by WP_004304792.1.
- H2O + 4-(Phosphonooxy)-threonine -> 4-Hydroxy-L-threonine + Phosphate in the cytosol. O-Phospho-4-hydroxy-L-threonine phospho-lyase (adding water) (EC 4.2.3.1), encoded by WP_049703555.1.
- Pyridoxol + ATP -> ADP + H+ + Pyridoxine phosphate in the cytosol. ATP:pyridoxine 5'-phosphotransferase (EC 2.7.1.-, 2.7.1.35), encoded by WP_004304792.1.
- PM + ATP -> ADP + H+ + Pyridoxamine phosphate in the cytosol. ATP:pyridoxal 5'-phosphotransferase (EC 2.7.1.35), encoded by WP_004304792.1.
- Pyridoxamine phosphate + H2O + O2 -> Pyridoxal phosphate + NH3 + H2O2 in the cytosol. Pyridoxamine-5'-phosphate:oxygen oxidoreductase (deaminating) (EC 1.4.3.5), encoded by WP_049702424.1.